SRR9275390.asm1 (Gibbons-Lab/2021_microbiome_course_data): Amino acid metabolism: Valine, Leucine and Isoleucine biosynthesis
Organism: an organism or community that the file does not name
3 reactions and 3 genes.
The model file names no subsystems; reactions are grouped by the subsystem or pathway that their identifiers have in BiGG, VMH, KEGG or MetaCyc, so a group may be only a fragment of its pathway.

1. Acetolactate synthase (step 2)
   2-(alpha-Hydroxyethyl)thiamine diphosphate + Pyruvate => (S)-2-Acetolactate + Thiamine diphosphate  (cytosol)
   Genes: k141_17_156 or k141_17_157

2. Ketol-acid reductoisomerase
   (S)-2-Aceto-2-hydroxybutanoate => (R)-3-Hydroxy-3-methyl-2-oxopentanoate  (cytosol)
   Genes: k141_60_57

3. Ketol-acid reductoisomerase, (R)-2,3-Dihydroxy-3-methylpentanoate forming
   (R)-3-Hydroxy-3-methyl-2-oxopentanoate + H+ + NADPH => (R)-2,3-Dihydroxy-3-methylpentanoate + NADP+  (cytosol)
   Genes: k141_60_57